Model Exported from COBRA Toolbox (jensenlab/BacterAI): Arginine and proline metabolism
Organism: an organism or community that the file does not name
11 reactions and 10 genes.
The model file names no subsystems; reactions are grouped by the subsystem or pathway that their identifiers have in BiGG, VMH, KEGG or MetaCyc, so a group may be only a fragment of its pathway.

reaction | equation | compartment | EC | gene rule | PMID
R00239: ATP:L-glutamate 5-phosphotransferase | ATP + L-Glutamate => ADP + L-Glutamyl 5-phosphate | cytosol | 2.7.2.11 | DK181_RS01830 | -
R03313: L-Glutamate-5-semialdehyde:NADP+ 5-oxidoreductase (phosphorylationg) | NADPH + H+ + L-Glutamyl 5-phosphate => NADP + Phosphate + L-Glutamate5-semialdehyde | cytosol | 1.2.1.41 | DK181_RS01835 | -
R03314: L-glutamate 5-semialdehyde dehydratase (spontaneous) | L-Glutamate5-semialdehyde => H2O + H+ + 1-Pyrroline-5-carboxylate | cytosol | - | non-enzymatic | -
R01251: L-Proline:NADP+ 5-oxidoreductase | NADPH + 2 H+ + 1-Pyrroline-5-carboxylate => NADP + L-Proline | cytosol | 1.5.1.2 | DK181_RS09865 | -
R00259: Acetyl-CoA:L-glutamate N-acetyltransferase | Acetyl-CoA + L-Glutamate => CoA + H+ + N-Acetyl-L-glutamate | cytosol | 2.3.1.1 | DK181_RS07330 | -
R02649: ATP:N-acetyl-L-glutamate 5-phosphotransferase | ATP + N-Acetyl-L-glutamate => ADP + n-acetylglutamyl-phosphate | cytosol | 2.7.2.8 | DK181_RS07325 | -
R03443: N-Acetyl-L-glutamate-5-semialdehyde:NADP+ 5-oxidoreductase | NADPH + H+ + n-acetylglutamyl-phosphate => NADP + Phosphate + 2-Acetamido-5-oxopentanoate | cytosol | 1.2.1.38 | DK181_RS07335 | -
R02283: N2-Acetyl-L-ornithine:2-oxoglutarate aminotransferase | L-Glutamate + 2-Acetamido-5-oxopentanoate <=> 2-Oxoglutarate + N-Acetylornithine | cytosol | 2.6.1.11 | DK181_RS07320 | -
R02282: N2-Acetyl-L-ornithine:L-glutamate N-acetyltransferase | L-Glutamate + N-Acetylornithine => Ornithine + N-Acetyl-L-glutamate | cytosol | 2.3.1.35 | DK181_RS07330 | -
R01398: Carbamoyl-phosphate:L-ornithine carbamoyltransferase | Ornithine + Carbamoylphosphate <=> Phosphate + H+ + Citrulline | cytosol | 2.1.3.3 | DK181_RS08130 | -
R01416: Agmatine iminohydrolase | H2O + Agmatine => Ammonium + N-Carbamoylputrescine | cytosol | 3.5.3.12 | DK181_RS10145 | -